MGYG000315127.gff (ParkinsonLab/ChickenGIT_modeling): ppGpp biosynthesis
Organism: an organism or community that the file does not name
3 reactions and 1 gene.

- ATP + GTP → 2 H+ + AMP + Guanosine 5'-triphosphate,3'-diphosphate in the cytosol. ATP:GTP 3'-diphosphotransferase (EC 2.7.6.5), encoded by MGYG000315127_38_11513_13561. KEGG R00429; MetaNetX MNXR100457.
- ATP + GDP → 2 H+ + AMP + Guanosine 3',5'-bis(diphosphate) in the cytosol. GDP diphosphokinase (EC 2.7.6.5), encoded by MGYG000315127_38_11513_13561. MetaNetX MNXR100088.
- H2O + Guanosine 3',5'-bis(diphosphate) → PPi + GDP in the cytosol. guanosine-3',5'-bis(diphosphate) 3'-diphosphohydrolase (EC 3.1.7.2), encoded by MGYG000315127_38_11513_13561. KEGG R00336; MetaNetX MNXR103109.